flavin biosynthesis I (bacteria and plants) in an organism or community that the file does not name
Subsystem of filtered-Reactions.tbl (DriesClose/Validation-PaRMMoSaHN), a genome-scale metabolic model of an organism or community that the file does not name. It holds 7 reactions and 4 genes.

reaction | equation | compartment | EC | gene rule | PMID
rxn00300_c0: GTP 7,8-8,9-dihydrolase (diphosphate-forming) | 3 H2O + GTP => 3 H+ + PPi + Formate + 2,5-Diamino-6-(5'-phosphoribosylamino)-4-pyrimidineone | cytosol | 3.5.4.25 | KMAKEL_15900 | -
rxn02475_c0: 2,5-Diamino-6-hydroxy-4-(5-phosphoribosylamino)-pyrimidine 2-aminohydrolase | H+ + H2O + 2,5-Diamino-6-(5'-phosphoribosylamino)-4-pyrimidineone => NH3 + 5-Amino-6--5-phosphoribosylaminouracil | cytosol | 3.5.4.26 | KMAKEL_15890 | -
rxn02474_c0: 5-amino-6-(5-phosphoribitylamino)uracil:NADP+ 1'-oxidoreductase | NADP + 5-Amino-6--5-phosphoribitylaminouracil <=> H+ + NADPH + 5-Amino-6--5-phosphoribosylaminouracil | cytosol | 1.1.1.193 | KMAKEL_15890 | -
rxn05040_c0: D-ribulose 5-phosphate formate-lyase (L-3,4-dihydroxybutan-2-one 4-phosphate-forming) | D-Ribulose5-phosphate => H+ + Formate + 3-4-dihydroxy-2-butanone4-phosphate | cytosol | 4.1.99.12 | KMAKEL_15900 | -
rxn03080_c0: 5-amino-6-(D-ribitylamino)uracil butanedionetransferase | 4--1-D-Ribitylamino-5-aminouracil + 3-4-dihydroxy-2-butanone4-phosphate <=> H+ + 2 H2O + 6-7-Dimethyl-8--1-D-ribityllumazine + Phosphate | cytosol | 2.5.1.78 | KMAKEL_15905 | -
rxn00048_c0: 6,7-Dimethyl-8-(1-D-ribityl)lumazine:6,7-dimethyl-8-(1-D-ribityl)lumazine 2,3-butanediyltransferase | H+ + 2 6-7-Dimethyl-8--1-D-ribityllumazine => Riboflavin + 4--1-D-Ribitylamino-5-aminouracil | cytosol | 2.5.1.9 | KMAKEL_15895 | -
rxn10506_c0: 2,5-diamino-6-ribitylamino-4(3H)-pyrimidinone 5'-phosphate deaminase | H+ + H2O + 2,5-diamino-6-ribitylamino-4(3H)-pyrimidinone 5'-phosphate => NH3 + 5-Amino-6--5-phosphoribitylaminouracil | cytosol | 3.5.4.26 | KMAKEL_15890 | -

Genes: KMAKEL_15895, KMAKEL_15900, KMAKEL_15890, KMAKEL_15905